Alternate Carbon Metabolism in Bacillus subtilis subsp. subtilis str. 168
Subsystem of cl2-3c_transposed_filled_constrained (YahyaFarooqi/AntiGEM), a genome-scale metabolic model of Bacillus subtilis subsp. subtilis str. 168. It holds 8 reactions and 7 genes.
The model file names no subsystems; reactions are grouped by the subsystem or pathway that their identifiers have in BiGG, VMH, KEGG or MetaCyc, so a group may be only a fragment of its pathway.

1. Glycerol kinase, EC 2.7.1.30
   ATP + Glycerol -> ADP + Glycerol 3-phosphate + H+  (cytosol)
   Genes: glpK
   Rhea 21644, 21645; KEGG R00847; MetaNetX MNXR100348

2. Deoxyribose-phosphate aldolase, EC 4.1.2.4
   Acetaldehyde + Glyceraldehyde 3-phosphate -> 2-Deoxy-D-ribose 5-phosphate  (cytosol)
   Genes: deoC
   Rhea 12823, 12822; KEGG R01066; MetaNetX MNXR97787

3. Phosphopentomutase 2 (deoxyribose), EC 5.4.2.7
   2-Deoxy-D-ribose 5-phosphate -> 2-Deoxy-D-ribose 1-phosphate  (cytosol)
   Genes: deoB
   Rhea 25208, 27660; KEGG R02749; MetaNetX MNXR103116

4. Phosphate acetyltransferase, EC 2.3.1.8, 2.3.1.222
   Phosphate + Propanoyl-CoA -> CoA + Propanoyl phosphate  (cytosol)
   Genes: pta
   Rhea 28046, 28049; KEGG R00921; MetaNetX MNXR102416 Closed in the default model.

5. Propionate kinase, EC 2.7.2.15
   ADP + Propanoyl phosphate -> ATP + Propionate (n-C3:0)  (cytosol)
   Genes: ackA
   MetaNetX MNXR95897 Closed in the default model.

6. Phosphopentomutase, EC 5.4.2.7, 5.4.2.2
   Alpha-D-Ribose 5-phosphate -> Alpha-D-Ribose 1-phosphate  (cytosol)
   Genes: deoB
   MetaNetX MNXR103115

7. Fructose-1-phosphate kinase, EC 2.7.1.56
   ATP + D-Fructose 1-phosphate -> ADP + D-Fructose 1,6-bisphosphate + H+  (cytosol)
   Genes: fruK
   Rhea 14216, 14213; MetaNetX MNXR99652 Closed in the default model.

8. Phosphoglucomutase, EC 5.4.2.2, 5.4.2.8, 5.4.2.5
   D-Glucose 6-phosphate -> D-Glucose 1-phosphate  (cytosol)
   Genes: glmM
   KEGG R08639; MetaNetX MNXR102548

Genes: glpK, deoC, pta, deoB, fruK, ackA, glmM